1236518.6 (emmamglass/ProbioticsAndWomensHealth): Nicotinate and nicotinamide metabolism
Organism: Prevotella scopos JCM 17725
15 reactions and 19 genes.
The model file names no subsystems; reactions are grouped by the subsystem or pathway that their identifiers have in BiGG, VMH, KEGG or MetaCyc, so a group may be only a fragment of its pathway.
Identifiers like pje:CRM71_00630 are KEGG genes, often of other species, which seem to stand in for this genome's matching genes.

1. Rxnbwi-19.X, EC 2.7.1.23
   ATP + NAD <-> NADP + ADP + H+  (cytosol)
   Genes: pje:CRM71_00630

2. L-Aspartate Oxidase, EC 1.4.3.16
   O2 + L-Aspartate -> H2O2 + Iminoaspartate  (cytosol)
   Genes: pmz:HMPREF0659_A6950

3. Quinolinate Synthase, EC 2.5.1.72
   Iminoaspartate + Glycerone-phosphate -> Quinolinate + 2 H2O + Phosphate + H+  (cytosol)
   Genes: pmz:HMPREF0659_A6949

4. NAD diphosphatase, EC 3.6.1.22, 3.6.1.9
   H2O + NAD -> AMP + 2 H+ + Nicotinamide ribonucleotide  (cytosol)
   Genes: pmuc:ING2E5A_2393 or pje:CRM71_04505

5. Nicotinamide ribonucleotide phosphohydrolase, EC 3.1.3.5
   Nicotinamide ribonucleotide + H2O <-> Phosphate + N-Ribosylnicotinamide  (cytosol)
   Genes: ble:BleG1_3371 or pmz:HMPREF0659_A5395 or pmz:HMPREF0659_A6072 or sala:ESZ53_08050 or pmz:HMPREF0659_A6915 or dun:FDZ78_08885 or mfn:Ga0123462_0850

6. N-Ribosylnicotinamide:orthophosphate ribosyltransferase, EC 2.4.2.1
   N-Ribosylnicotinamide + Phosphate <-> Nicotinamide + H+ + Ribose 1-phosphate  (cytosol)
   Genes: pmz:HMPREF0659_A5845

7. Nicotinamidase, EC 3.5.1.19, 3.5.1.4
   H2O + Nicotinamide <-> NH3 + Niacin  (cytosol)
   Genes: pmz:HMPREF0659_A5518

8. Nicotinate D-ribonucleoside:orthophosphate ribosyltransferase, EC 2.4.2.1
   Nicotinate D-ribonucleoside + Phosphate <-> Niacin + H+ + Ribose 1-phosphate  (cytosol)
   Genes: pmz:HMPREF0659_A5845

9. Nicotinate Phosphoribosyltransferase, EC 2.4.2.11
   PPi + Nicotinate ribonucleotide <-> PRPP + Niacin  (cytosol)
   Genes: pmz:HMPREF0659_A5768

10. Nicotinamide-D-ribonucleotide amidohydrolase, EC 3.5.1.42
   H2O + Nicotinamide ribonucleotide <-> NH3 + Nicotinate ribonucleotide  (cytosol)
   Genes: pfus:ADJ77_09400

11. Nicotinate D-ribonucleotide phosphohydrolase, EC 3.1.3.5
   Nicotinate ribonucleotide + H2O -> Phosphate + Nicotinate D-ribonucleoside  (cytosol)
   Genes: ble:BleG1_3371 or pmz:HMPREF0659_A5395 or pmz:HMPREF0659_A6072 or sala:ESZ53_08050 or pmz:HMPREF0659_A6915 or dun:FDZ78_08885 or mfn:Ga0123462_0850

12. Atp:Nicotinamide-Nucleotide Adenylyltransferase, Nucleus, EC 2.7.7.1, 2.7.7.18
   ATP + Nicotinate ribonucleotide -> PPi + Deamido-NAD  (cytosol)
   Genes: pmz:HMPREF0659_A5245 or vbc:C5Q97_19795

13. Nad(+) Synthase (Glutamine-Hydrolysing), EC 6.3.5.1
   Deamido-NAD + H2O + ATP + L-Glutamine -> NAD + PPi + AMP + L-Glutamate + 2 H+  (cytosol)
   Genes: pmz:HMPREF0659_A6821

14. Deamino-NAD+ nucleotidohydrolase, EC 3.6.1.22, 3.6.1.9
   H2O + Deamido-NAD <-> AMP + 2 H+ + Nicotinate ribonucleotide  (cytosol)
   Genes: pmuc:ING2E5A_2393 or pje:CRM71_04505

15. Atp:Nicotinamide-Nucleotide Adenylyltransferase, Nucleus, EC 2.7.7.1, 2.7.7.18
   ATP + Nicotinamide ribonucleotide <-> NAD + PPi  (cytosol)
   Genes: pmz:HMPREF0659_A5245 or vbc:C5Q97_19795